One subsystem of EMBL GEMs Bacillus fordii DSM 16014 CIP 108821, a genome-scale metabolic model of Bacillus fordii DSM 16014 CIP 108821: 4 reactions and 2 genes.
The model file names no subsystems; reactions are grouped by the subsystem or pathway that their identifiers have in BiGG, VMH, KEGG or MetaCyc, so a group may be only a fragment of its pathway.

1. Hydroxymethylpyrimidine kinase (CTP)
   4-Amino-5-hydroxymethyl-2-methylpyrimidine + CTP → 4-Amino-2-methyl-5-phosphomethylpyrimidine + CDP + H+  (cytosol)
   Genes: WP_018707285.1

2. Hydroxymethylpyrimidine kinase (UTP)
   4-Amino-5-hydroxymethyl-2-methylpyrimidine + UTP → 4-Amino-2-methyl-5-phosphomethylpyrimidine + H+ + UDP  (cytosol)
   Genes: WP_018707285.1

3. Hydroxymethylpyrimidine kinase (GTP)
   4-Amino-5-hydroxymethyl-2-methylpyrimidine + GTP → 4-Amino-2-methyl-5-phosphomethylpyrimidine + GDP + H+  (cytosol)
   Genes: WP_018707285.1

4. Phosphopantothenate-cysteine ligase, EC 6.3.2.5
   D-4'-Phosphopantothenate + CTP + L-Cysteine → N-((R)-4-Phosphopantothenoyl)-L-cysteine + CDP + H+ + Phosphate  (cytosol)
   Genes: WP_018705191.1

Genes: WP_018707285.1, WP_018705191.1

Subsystem: Vitamins and Cofactor Biosynthesis